"Coenzyme A Biosynthesis" in an organism or community that the file does not name
Subsystem of iPfu, Genome-scale metabolic model of Pyrococcus furiosus Strain DSM 3638 (zhanglab/GEM-iPfu), a genome-scale metabolic model of an organism or community that the file does not name. It holds 5 reactions and 4 genes.

1. ATP:dephospho-CoA 3-phosphotransferase (R00130), EC 2.7.1.24
   ATP + Dephospho-CoA <=> ADP + Coenzyme A (CoA)  (cytosol)
   Genes: PF1294

2. Pantoate kinase (PoK) (R09378), EC 2.7.1.169
   ATP + (R)-Pantoate (Pant) <=> ADP + 4-phosphopantoate  (cytosol)
   Genes: PF1869
   Evidence: PMID 22940806

3. Phosphopantothenate synthetase (PPS) (R09379), EC 6.3.2.36
   ATP + beta-Alanine (Ala-beta) + 4-phosphopantoate <=> Diphosphate + AMP + D-4'-Phosphopantothenate  (cytosol)
   Genes: PF1387
   Evidence: PMID 22940806

4. (R)-4-Phosphopantothenate:L-cysteine ligase (R04231), EC 6.3.2.5
   CTP + L-Cysteine (Cys-L) + D-4'-Phosphopantothenate <=> Diphosphate + CMP + N-((R)-4-Phosphopantothenoyl)-L-cysteine  (cytosol)
   Genes: PF1440

5. N-[(R)-4-Phosphopantothenoyl]-L-cysteine carboxy-lyase (R03269), EC 4.1.1.36
   N-((R)-4-Phosphopantothenoyl)-L-cysteine <=> CO2 + Pantetheine 4'-phosphate  (cytosol)
   Genes: PF1440